84521.0 (lanl/friendlyNets): mevalonate pathway III (archaea)
Organism: Dolosicoccus paucivorans
3 reactions.
The model file names no subsystems; reactions are grouped by the subsystem or pathway that their identifiers have in BiGG, VMH, KEGG or MetaCyc, so a group may be only a fragment of its pathway.

1. rxn43975_c0, EC 2.7.1.185
   ATP + Mevalonic acid => (3R)-5-hydroxy-3-methyl-3-(phosphonatooxy)pentanoate + ADP + H+  (cytosol)

2. (R)-mevalonate 3-phosphate 5-hosphotransferase, EC 2.7.1.186
   ATP + (3R)-5-hydroxy-3-methyl-3-(phosphonatooxy)pentanoate => (3R)-3-methyl-3,5-bis(phosphonatooxy)pentanoate + ADP + H+  (cytosol)

3. rxn41263_c0, EC 4.1.1.110
   H+ + (3R)-3-methyl-3,5-bis(phosphonatooxy)pentanoate => Isopentenyl phosphate + Phosphate + CO2  (cytosol)